# 2-Oxocarboxylic acid metabolism - Thermococcus thioreducens
KEGG pathway ttd01210
Organism: Thermococcus thioreducens (Prokaryotes > Archaea > Methanobacteriota > Thermococcus)
Derived from the reference map by orthology, which does not show that the pathway is active here.
Only part of this genome's gene assignments is listed here.
Class: Pathway map

Reactions:
* Pyruvate => (S)-2-Acetolactate. (S)-2-Acetolactate + CO2 <=> 2 Pyruvate (R00226, EC 2.2.1.6). Catalysed by acetolactate synthase I/III small subunit: A3L14_09455.
* 2-Oxobutanoate => (S)-2-Aceto-2-hydroxybutanoate. Pyruvate + 2-Oxobutanoate <=> (S)-2-Aceto-2-hydroxybutanoate + CO2 (R08648, EC 2.2.1.6). Catalysed by acetolactate synthase I/III small subunit: A3L14_09455.
* N-Acetylornithine => L-Ornithine. N-Acetylornithine + H2O <=> Acetate + L-Ornithine (R00669, EC 3.5.1.16). Catalysed by acetylornithine deacetylase: A3L14_07725.
* 2-Oxoglutarate <=> L-Glutamate. L-Alanine + 2-Oxoglutarate <=> Pyruvate + L-Glutamate (R00258, EC 2.6.1.2). Catalysed by alanine-synthesizing transaminase: A3L14_03340.
* Links 2-Oxoglutarate + L-Phenylalanine and L-Glutamate + Phenylpyruvate. L-Phenylalanine + 2-Oxoglutarate <=> Phenylpyruvate + L-Glutamate (R00694, EC 2.6.1.1). Catalysed by aspartate aminotransferase: A3L14_09295.
* Links 2-Oxoglutarate + L-Tyrosine and L-Glutamate + 3-(4-Hydroxyphenyl)pyruvate. L-Tyrosine + 2-Oxoglutarate <=> 3-(4-Hydroxyphenyl)pyruvate + L-Glutamate (R00734, EC 2.6.1.1). Catalysed by aspartate aminotransferase: A3L14_09295.
* 2-Oxoglutarate => Succinyl-CoA. 2 Reduced ferredoxin + Succinyl-CoA + CO2 + 2 H+ <=> 2 Oxidized ferredoxin + 2-Oxoglutarate + CoA (R01197, EC 1.2.7.11, 1.2.7.3). Catalysed by 2-oxoglutarate/2-oxoacid ferredoxin oxidoreductase subunit alpha: A3L14_05330, A3L14_05355, A3L14_07270; 2-oxoglutarate/2-oxoacid ferredoxin oxidoreductase subunit beta: A3L14_05325, A3L14_05350, A3L14_07275; 2-oxoglutarate ferredoxin oxidoreductase subunit delta: A3L14_05360; 2-oxoglutarate ferredoxin oxidoreductase subunit gamma: A3L14_05320, A3L14_05345.
* Pyruvate => Acetyl-CoA. 2 Reduced ferredoxin + Acetyl-CoA + CO2 + 2 H+ <=> 2 Oxidized ferredoxin + Pyruvate + CoA (R01196, EC 1.2.7.1, 1.2.7.11). Catalysed by pyruvate ferredoxin oxidoreductase alpha subunit: porA (A3L14_10600); pyruvate ferredoxin oxidoreductase beta subunit: A3L14_10605; pyruvate ferredoxin oxidoreductase delta subunit: porD (A3L14_10595); 2-oxoglutarate/2-oxoacid ferredoxin oxidoreductase subunit alpha: A3L14_05330, A3L14_05355, A3L14_07270; 2-oxoglutarate/2-oxoacid ferredoxin oxidoreductase subunit beta: A3L14_05325, A3L14_05350, A3L14_07275; 2-oxoisovalerate/pyruvate ferredoxin oxidoreductase gamma subunit: A3L14_10575.
* 3-Methyl-2-oxobutanoic acid => 2-Methylpropanoyl-CoA. 3-Methyl-2-oxobutanoic acid + CoA + 2 Oxidized ferredoxin <=> 2-Methylpropanoyl-CoA + CO2 + 2 Reduced ferredoxin + H+ (R07160, EC 1.2.7.7). Catalysed by 2-oxoisovalerate ferredoxin oxidoreductase alpha subunit: porA (A3L14_10585); 2-oxoisovalerate ferredoxin oxidoreductase beta subunit: A3L14_10590; 2-oxoisovalerate ferredoxin oxidoreductase delta subunit: vorD (A3L14_10580); 2-oxoisovalerate/pyruvate ferredoxin oxidoreductase gamma subunit: A3L14_10575.
* 2-Oxobutanoate => Propanoyl-CoA. 2 Oxidized ferredoxin + 2-Oxobutanoate + CoA <=> 2 Reduced ferredoxin + Propanoyl-CoA + CO2 + 2 H+ (R01199, EC 1.2.7.1). Catalysed by pyruvate ferredoxin oxidoreductase alpha subunit: porA; pyruvate ferredoxin oxidoreductase beta subunit: A3L14_10605; pyruvate ferredoxin oxidoreductase delta subunit: porD; 2-oxoisovalerate/pyruvate ferredoxin oxidoreductase gamma subunit: A3L14_10575.
* (S)-3-Methyl-2-oxopentanoic acid => (S)-2-Methylbutanoyl-CoA. (S)-3-Methyl-2-oxopentanoic acid + CoA + 2 Oxidized ferredoxin <=> (S)-2-Methylbutanoyl-CoA + CO2 + 2 Reduced ferredoxin + H+ (R08567, EC 1.2.7.7). Catalysed by 2-oxoisovalerate ferredoxin oxidoreductase alpha subunit: porA; 2-oxoisovalerate ferredoxin oxidoreductase beta subunit: A3L14_10590; 2-oxoisovalerate ferredoxin oxidoreductase delta subunit: vorD; 2-oxoisovalerate/pyruvate ferredoxin oxidoreductase gamma subunit: A3L14_10575.
* Oxaloacetate <=> L-Aspartate. L-Aspartate + 2-Oxoglutarate <=> Oxaloacetate + L-Glutamate (R00355, EC 2.6.1.1). Catalysed by aspartate aminotransferase: A3L14_09295.
* 4-Methyl-2-oxopentanoate => 3-Methylbutanoyl-CoA. 4-Methyl-2-oxopentanoate + CoA + 2 Oxidized ferredoxin <=> 3-Methylbutanoyl-CoA + CO2 + 2 Reduced ferredoxin + H+ (R08566, EC 1.2.7.7). Catalysed by 2-oxoisovalerate ferredoxin oxidoreductase alpha subunit: porA; 2-oxoisovalerate ferredoxin oxidoreductase beta subunit: A3L14_10590; 2-oxoisovalerate ferredoxin oxidoreductase delta subunit: vorD; 2-oxoisovalerate/pyruvate ferredoxin oxidoreductase gamma subunit: A3L14_10575.

Modules complete in this genome:
* Pyruvate oxidation, pyruvate => acetyl-CoA (M00307)
